Murein Recycling in an organism or community that the file does not name
Subsystem of SRR9274759.asm1 (Gibbons-Lab/2021_microbiome_course_data), a genome-scale metabolic model of an organism or community that the file does not name. It holds 29 reactions and 15 genes.
The model file names no subsystems; reactions are grouped by the subsystem or pathway that their identifiers have in BiGG, VMH, KEGG or MetaCyc, so a group may be only a fragment of its pathway.

reaction | equation | compartment | EC | gene rule | PMID
D-alanine-D-alanine dipeptidase | D-Alanyl-D-alanine + H2O -> 2 D-Alanine | cytosol | 3.4.13.22 | k141_116_35 | -
D alanine D alanine dipeptidase | D-Alanyl-D-alanine + H2O -> 2 D-Alanine | periplasm | 3.4.13.22 | - | -
L-alanyl-gamma-L-glutamate peptidase | L-alanine-L-glutamate + H2O -> L-Alanine + L-Glutamate | cytosol | 3.4.13.18 | k141_132_141 or k141_24_2 | -
Murein D,D-endopeptidase (murein3px4p) (periplasm) | H2O + Two disacharide linked murein units, tripeptide crosslinked tetrapeptide (A2pm->D-ala) (middle of chain) -> Two linked disacharide tetrapeptide and tripeptide murein units (uncrosslinked, middle of chain) | periplasm | - | k141_177_5 or k141_38_2 | -
Murein lytic transglycosylase (murein4p3p) (periplasm) | Two linked disacharide tetrapeptide and tripeptide murein units (uncrosslinked, middle of chain) -> N-Acetyl-D-glucosamine(anhydrous)N-Acetylmuramyl-tripeptide + N-Acetyl-D-glucosamine(anhydrous)N-Acetylmuramyl-tetrapeptide | periplasm | - | k141_110_29 or k141_132_126 or k141_144_10 or k141_147_3 | -
GlcNAc-anhMurNAc tripeptide transport in via proton symport (periplasm) | N-Acetyl-D-glucosamine(anhydrous)N-Acetylmuramyl-tripeptide [periplasm] + H+ [periplasm] -> N-Acetyl-D-glucosamine(anhydrous)N-Acetylmuramyl-tripeptide [cytosol] + H+ [cytosol] | several | - | k141_17_15 | -
N-Acetyl-D-glucosamine(anhydrous)N-Acetylmuramyl-tripeptide amidase | N-Acetyl-D-glucosamine(anhydrous)N-Acetylmuramyl-tripeptide + H2O -> L-alanine-D-glutamate-meso-2,6-diaminoheptanedioate + N-Acetyl-D-glucosamine(anhydrous)N-Acetylmuramic acid | cytosol | - | k141_173_74 | -
UDP-N-acetylmuramate:L-alanyl-gamma-D-glutamyl-meso-diaminopimelate ligase | L-alanine-D-glutamate-meso-2,6-diaminoheptanedioate + ATP + UDP-N-acetylmuramate -> ADP + H+ + Phosphate + UDP-N-acetylmuramoyl-L-alanyl-D-gamma-glutamyl-meso-2,6-diaminopimelate | cytosol | - | k141_83_46 | -
N-Acetyl-D-glucosamine(anhydrous)N-Acetylmuramyl beta -1,4-N-acetylglucosaminidase | N-Acetyl-D-glucosamine(anhydrous)N-Acetylmuramic acid + H2O -> N-Acetyl-D-glucosamine + 1,6-anhydrous-N-Acetylmuramate | cytosol | - | - | -
N-acetylglucosamine kinase | N-Acetyl-D-glucosamine + ATP -> N-Acetyl-D-glucosamine 6-phosphate + ADP + H+ | cytosol | 2.7.1.59 | - | -
1,6-anhydrous-N-Acetylmuramate kinase | 1,6-anhydrous-N-Acetylmuramate + ATP + H2O -> N-acetylmuramate 6-phosphate + ADP + H+ | cytosol | - | - | -
N-Acetyl-D-glucosamine(anhydrous)N-Acetylmuramyl-tripeptide beta -1,4-N-acetylglucosaminidase | N-Acetyl-D-glucosamine(anhydrous)N-Acetylmuramyl-tripeptide + H2O -> N-Acetyl-D-glucosamine + 1,6-anhydrous-N-Acetylmuramyl-tripeptide | cytosol | - | - | -
Anhydrous-N-Acetylmuramyl-tripeptide amidase | 1,6-anhydrous-N-Acetylmuramyl-tripeptide + H2O -> L-alanine-D-glutamate-meso-2,6-diaminoheptanedioate + 1,6-anhydrous-N-Acetylmuramate | cytosol | - | k141_173_74 | -
N-Acetyl-D-glucosamine(anhydrous)N-Acetylmuramyl-tetrapeptide amidase (periplasm) | N-Acetyl-D-glucosamine(anhydrous)N-Acetylmuramyl-tetrapeptide + H2O -> L-alanine-D-glutamate-meso-2,6-diaminoheptanedioate-D-alanine + N-Acetyl-D-glucosamine(anhydrous)N-Acetylmuramic acid | periplasm | - | k141_173_74 | -
Tetrapeptide L,D-carboxypeptidase (periplasm) | L-alanine-D-glutamate-meso-2,6-diaminoheptanedioate-D-alanine + H2O -> L-alanine-D-glutamate-meso-2,6-diaminoheptanedioate + D-Alanine | periplasm | - | k141_177_5 | -
Tripeptide (LalaDgluMdap) transport via ABC system (periplasm) | L-alanine-D-glutamate-meso-2,6-diaminoheptanedioate [periplasm] + ATP [cytosol] + H2O [cytosol] -> L-alanine-D-glutamate-meso-2,6-diaminoheptanedioate [cytosol] + ADP [cytosol] + H+ [cytosol] + Phosphate [cytosol] | several | - | - | -
GlcNAc-anhMurNAc transport in via proton symport (periplasm) | N-Acetyl-D-glucosamine(anhydrous)N-Acetylmuramic acid [periplasm] + H+ [periplasm] -> N-Acetyl-D-glucosamine(anhydrous)N-Acetylmuramic acid [cytosol] + H+ [cytosol] | several | - | k141_17_15 | -
N-Acetyl-D-glucosamine(anhydrous)N-Acetylmuramyl-tetrapeptide L,D-carboxypeptidase (periplasmic) | N-Acetyl-D-glucosamine(anhydrous)N-Acetylmuramyl-tetrapeptide + H2O -> D-Alanine + N-Acetyl-D-glucosamine(anhydrous)N-Acetylmuramyl-tripeptide | periplasm | - | k141_177_5 | -
GlcNAc-anhMurNAc tetrapeptide transport in via proton symport (periplasm) | N-Acetyl-D-glucosamine(anhydrous)N-Acetylmuramyl-tetrapeptide [periplasm] + H+ [periplasm] -> N-Acetyl-D-glucosamine(anhydrous)N-Acetylmuramyl-tetrapeptide [cytosol] + H+ [cytosol] | several | - | k141_17_15 | -
N-Acetyl-D-glucosamine(anhydrous)N-Acetylmuramyl-tetrapeptide amidase | N-Acetyl-D-glucosamine(anhydrous)N-Acetylmuramyl-tetrapeptide + H2O -> L-alanine-D-glutamate-meso-2,6-diaminoheptanedioate-D-alanine + N-Acetyl-D-glucosamine(anhydrous)N-Acetylmuramic acid | cytosol | - | k141_173_74 | -
UDP-N-acetylmuramate:L-alanyl-gamma-D-glutamyl-meso-diaminopimelate-D-alanine ligase | L-alanine-D-glutamate-meso-2,6-diaminoheptanedioate-D-alanine + ATP + UDP-N-acetylmuramate -> ADP + H+ + Phosphate + UDP-N-acetylmuramoyl-L-alanyl-D-gamma-glutamyl-meso-2,6-diaminopimelate-D-alanine | cytosol | - | k141_83_46 | -
UDP-N-acetylmuramoyl-L-alanyl-D-gamma-glutamyl-meso-2,6-diaminopimelate-D-alanine L,D-carboxypeptidase | H2O + UDP-N-acetylmuramoyl-L-alanyl-D-gamma-glutamyl-meso-2,6-diaminopimelate-D-alanine -> D-Alanine + UDP-N-acetylmuramoyl-L-alanyl-D-gamma-glutamyl-meso-2,6-diaminopimelate | cytosol | - | - | -
Murein D,D-endopeptidase (murein4px4px4p) (periplasm) | H2O + Three disacharide linked murein units (tetrapeptide crosslinked tetrapeptide (A2pm->D-ala) & tetrapeptide corsslinked tetrapeptide (A2pm->D-ala)) (middle of chain) -> Three disacharide linked murein units (tetrapeptide crosslinked tetrapeptide (A2pm->D-ala), one uncrosslinked tetrapaptide) (middle of chain) | periplasm | - | k141_177_5 or k141_38_2 | -
Murein lytic transglycosylase (murein4px4p4p) (periplasm) | Three disacharide linked murein units (tetrapeptide crosslinked tetrapeptide (A2pm->D-ala), one uncrosslinked tetrapaptide) (middle of chain) -> N-Acetyl-D-glucosamine(anhydrous)N-Acetylmuramyl-tetrapeptide + Two disacharide linked murein units, tetrapeptide corsslinked tetrapeptide (A2pm->D-ala) (middle of chain) | periplasm | - | k141_110_29 or k141_132_126 or k141_144_10 or k141_147_3 | -
Murein D,D-endopeptidase (murein4px4p) (periplasm) | H2O + Two disacharide linked murein units, tetrapeptide corsslinked tetrapeptide (A2pm->D-ala) (middle of chain) -> Two linked disacharide tetrapeptide murein units (uncrosslinked, middle of chain) | periplasm | - | k141_177_5 or k141_38_2 | -
Murein lytic transglycosylase (murein4p4p) (periplasm) | Two linked disacharide tetrapeptide murein units (uncrosslinked, middle of chain) -> 2 N-Acetyl-D-glucosamine(anhydrous)N-Acetylmuramyl-tetrapeptide | periplasm | - | k141_110_29 or k141_132_126 or k141_144_10 or k141_147_3 | -
Murein L,D-endopeptidase (murein3px3p) (periplasm) | H2O + Two disacharide linked murein units, tripeptide crosslinked tripeptide (A2pm->A2pm) (middle of chain) -> Two linked disacharide tripeptide murein units (uncrosslinked, middle of chain) | periplasm | - | k141_143_19 or k141_159_12 or k141_38_2 or k141_69_5 | -
Murein lytic transglycosylase (murein3p3p) (periplasm) | Two linked disacharide tripeptide murein units (uncrosslinked, middle of chain) -> 2 N-Acetyl-D-glucosamine(anhydrous)N-Acetylmuramyl-tripeptide | periplasm | - | k141_110_29 or k141_132_126 or k141_144_10 or k141_147_3 | -
Murein L,D-endopeptidase (murein5px3p) (periplasm) | H2O + Two disacharide linked murein units, pentapeptide corsslinked tripeptide (A2pm->A2pm) (middle of chain) -> Two linked disacharide pentapeptide and tripeptide murein units (uncrosslinked, middle of chain) | periplasm | - | k141_143_19 or k141_159_12 or k141_38_2 or k141_69_5 | -